One subsystem of SRR9219826.asm1 (Gibbons-Lab/2021_microbiome_course_data), a genome-scale metabolic model of an organism or community that the file does not name: 4 reactions and 1 gene.
The model file names no subsystems; reactions are grouped by the subsystem or pathway that their identifiers have in BiGG, VMH, KEGG or MetaCyc, so a group may be only a fragment of its pathway.

reaction | equation | compartment | EC | gene rule | PMID
3-oxoadipate enol-lactone hydrolase | 5-Oxo-4,5-dihydrofuran-2-acetate + H2O -> 3-Oxoadipate + H+ | cytosol | 3.1.1.24 | - | -
3-oxoadipate CoA-transferase | 3-Oxoadipate + Succinyl-CoA -> 3-Oxoadipyl-CoA + Succinate | cytosol | 2.8.3.6 | - | -
Protocatechuate 3 4 dioxygenase | 3,4-Dihydroxybenzoate + O2 -> Cis,cis-Butadiene-1,2,4-tricarboxylate + 2 H+ | cytosol | 1.13.11.3 | - | -
3 carboxy cis cis muconate cycloisomerase | Cis,cis-Butadiene-1,2,4-tricarboxylate + H+ -> 4-Carboxymuconolactone | cytosol | 5.5.1.2 | k141_39_270 | -

Subsystem: Aromatic Compounds Degradation, B Ketoadipate pathway